KBase model GCF_000734015.1: Pantothenate and CoA biosynthesis
Organism: Thermodesulfobacterium commune DSM 2178
12 reactions and 8 genes.
The model file names no subsystems; reactions are grouped by the subsystem or pathway that their identifiers have in BiGG, VMH, KEGG or MetaCyc, so a group may be only a fragment of its pathway.

1. CoA:apo-[acyl-carrier-protein] pantetheinephosphotransferase, EC 2.7.8.-, 2.7.8.7
   CoA + apo-ACP <-> Adenosine 3-5-bisphosphate + ACP  (cytosol)
   Genes: HL41_RS00175

2. acyl carrier protein synthase, mitochondrial
   Adenosine 3-5-bisphosphate + 2 H+ + Phosphopantetheine -> H2O + CoA  (cytosol)

3. ATP:pantothenate 4'-phosphotransferase, EC 2.7.1.33
   ATP + PAN <-> ADP + H+ + 4-phosphopantothenate  (cytosol)
   Genes: HL41_RS01955

4. (R)-4'-Phosphopantothenate:L-cysteine ligase, EC 6.3.2.5
   CTP + L-Cysteine + 4-phosphopantothenate -> PPi + CMP + 2 H+ + (R)-4'-Phosphopantothenoyl-L-cysteine  (cytosol)
   Genes: HL41_RS07485

5. N-[(R)-4'-Phosphopantothenoyl]-L-cysteine carboxy-lyase, EC 4.1.1.36
   H+ + (R)-4'-Phosphopantothenoyl-L-cysteine -> CO2 + Phosphopantetheine  (cytosol)
   Genes: HL41_RS07485

6. ATP:pantetheine-4'-phosphate adenylyltransferase, EC 2.7.7.3
   ATP + Phosphopantetheine <-> PPi + Dephospho-CoA  (cytosol)
   Genes: HL41_RS01610

7. ATP:dephospho-CoA 3'-phosphotransferase, EC 2.7.1.24
   ATP + Dephospho-CoA -> ADP + CoA + H+  (cytosol)

8. (R)-4'-Phosphopantothenate:L-cysteine ligase, EC 6.3.2.5, 6.3.2.51
   ATP + L-Cysteine + 4-phosphopantothenate -> PPi + AMP + 2 H+ + (R)-4'-Phosphopantothenoyl-L-cysteine  (cytosol)
   Genes: HL41_RS07485

9. (R)-Pantoate:NADP+ 2-oxidoreductase, EC 1.1.1.169
   NADP + Pantoate <-> NADPH + H+ + 2-Dehydropantoate  (cytosol)
   Genes: HL41_RS08480 or HL41_RS02435

10. 5,10-Methylenetetrahydrofolate:3-methyl-2-oxobutanoate hydroxymethyltransferase, EC 2.1.2.11
   H2O + 3-Methyl-2-oxobutanoate + 5-10-Methylenetetrahydrofolate <-> Tetrahydrofolate + 2-Dehydropantoate  (cytosol)
   Genes: HL41_RS05760

11. 2,3-Dihydroxy-3-methylbutanoate:NADP+ oxidoreductase (isomerizing), EC 1.1.1.86
   NADPH + H+ + ALCTT <-> NADP + 2,3-Dihydroxy-isovalerate  (cytosol)
   Genes: HL41_RS08480

12. 2,3-Dihydroxy-3-methylbutanoate hydro-lyase, EC 4.2.1.9
   2,3-Dihydroxy-isovalerate -> H2O + 3-Methyl-2-oxobutanoate  (cytosol)
   Genes: HL41_RS04825